Cysteine and methionine metabolism in Fusobacterium periodonticum
Subsystem of 860.19 (emmamglass/PATHGENN), a genome-scale metabolic model of Fusobacterium periodonticum. It holds 23 reactions and 24 genes.
The model file names no subsystems; reactions are grouped by the subsystem or pathway that their identifiers have in BiGG, VMH, KEGG or MetaCyc, so a group may be only a fragment of its pathway.
Gene identifiers with a prefix, such as fpei:C4N17_04940, appear to be sequence matches in KEGG and can belong to other species.

- L-Cystine + H2O <=> Thiocysteine + NH3 + Pyruvate in the cytosol. L-Cystine L-Cysteine-Lyase (Deaminating) (EC 4.4.1.1, 4.4.1.8), encoded by fpei:C4N17_04940.
- 5-Methylthioadenosine + H2O <=> 5-Methylthio-D-ribose + Adenine in the cytosol. 5'-methylthioadenosine nucleosidase (EC 3.2.2.16, 3.2.2.9), encoded by fpei:C4N17_02040 or fus:HMPREF0409_00604.
- H2O + S-Adenosyl-homocysteine <=> S-Ribosylhomocysteine + Adenine in the cytosol. S-Adenosyl-L-homocysteine homocysteinylribohydrolase (EC 3.2.2.9), encoded by fpei:C4N17_02040 or fus:HMPREF0409_00604.
- S-Ribosylhomocysteine => N-(3-Oxododecanoyl)homoserine lactone + Homocysteine in the cytosol. S-(5-deoxy-D-ribos-5-yl)-L-homocysteine homocysteine-lyase[(4S)-4,5-dihydroxypentan-2,3-dione-forming] (EC 4.4.1.21), encoded by fpei:C4N17_03340.
- Homocysteine + 5-Methyltetrahydrofolate <=> L-Methionine + Tetrahydrofolate in the cytosol. 5-Methyltetrahydrofolate:L-homocysteine S-methyltransferase (EC 2.1.1.13), encoded by daa:AKL17_2636 or fpei:C4N17_03455.
- H2O + L-Methionine => MTTL + NH3 + 2-Oxobutyrate in the cytosol. L-Methionine methanethiol-lyase (deaminating) (EC 4.4.1.11), encoded by cbi:CLJ_B0032 or fpei:C4N17_01885.
- 4-methylthio 2-oxobutyrate + L-Glutamate <=> 2-Oxoglutarate + L-Methionine in the cytosol. 2-keto-4-methylthiobutyrate transamination (EC 2.6.1.5, 2.6.1.57), encoded by fpei:C4N17_02610.
- 2-Oxoglutarate + L-Cysteate <=> 3-Sulfopyruvate + L-Glutamate in the cytosol. L-Cysteate:2-oxoglutarate aminotransferase (EC 2.6.1.1), encoded by fpei:C4N17_04590.
- 2-Oxoglutarate + 3-Sulfinoalanine <=> 3-Sulfinopyruvate + L-Glutamate in the cytosol. 3-Sulfino-L-Alanine:2-Oxoglutarate Aminotransferase (EC 2.6.1.1), encoded by fpei:C4N17_04590.
- Mercaptopyruvate + L-Glutamate <=> 2-Oxoglutarate + L-Cysteine in the cytosol. CGT (EC 2.6.1.1, 2.6.1.3), encoded by fpei:C4N17_04590.
- H2O + L-Cysteine => H2S + NH3 + Pyruvate + H+ in the cytosol. L-Cysteine Hydrogen-Sulfide-Lyase (Deaminating; Pyruvate-Forming) (EC 4.1.99.1, 4.4.1.1, 4.4.1.28), encoded by fpei:C4N17_04940 or mfe:Mefer_1194.
- H2S + O-Acetyl-L-serine => Acetate + L-Cysteine in the cytosol. Cysteine Synthase (EC 2.5.1.47, 2.5.1.65), encoded by fpei:C4N17_07070 or fpei:C4N17_04915.
- O-Acetyl-L-homoserine + L-Cysteine => Acetate + H+ + Cystathionine in the cytosol. O-Acetyl-L-Homoserine Succinate-Lyase (Adding Cysteine) (EC 2.5.1.48), encoded by fpei:C4N17_00725.
- L-Cysteine + O-Succinyl-L-homoserine => Succinate + H+ + (2R)-2-azaniumyl-4-{[(2R)-2-azaniumyl-2-carboxylatoethyl]sulfanyl}butanoate in the cytosol. O-Succinylhomoserine (Thiol)-Lyase (EC 2.5.1.48, 4.2.99.9), encoded by fpei:C4N17_00725.
- (2R)-2-azaniumyl-4-{[(2R)-2-azaniumyl-2-carboxylatoethyl]sulfanyl}butanoate + H2O => NH3 + Pyruvate + Homocysteine in the cytosol. Beta-cystathionase (EC 4.4.1.8), encoded by fpei:C4N17_04940.
- H2S + O-Acetyl-L-homoserine => Acetate + Homocysteine in the cytosol. O-Acetyl-L-Homoserine:Hydrogen Sulfide S-(3-Amino-3-Carboxypropyl)Transferase (EC 2.5.1.49, 4.2.99.10), encoded by fpei:C4N17_04160.
- H2O + ATP + L-Methionine => Phosphate + PPi + S-Adenosyl-L-methionine + H+ in the cytosol. Methionine Adenosyltransferase (EC 2.5.1.6), encoded by fpei:C4N17_01550.
- DNA cytosine + S-Adenosyl-L-methionine <=> DNA 5-methylcytosine + S-Adenosyl-homocysteine + H+ in the cytosol. DNA (cytosine-5-)-methyltransferase (EC 2.1.1.37), encoded by echg:FY206_05140 or cprv:CYPRO_0851 or mho:MHO_0360 or fpei:C4N17_07630 or plh:VT85_23895.
- L-Serine <=> Dehydroalanine + H2O in the cytosol. L-Serine hydro-lyase (deaminating) (EC 4.3.1.17), encoded by fpei:C4N17_12625.
- Succinyl-CoA + L-Homoserine => CoA + O-Succinyl-L-homoserine in the cytosol. Homoserine O-Succinyltransferase (EC 2.3.1.46), encoded by fpei:C4N17_08085.
- O-Succinyl-L-homoserine + H2O => Succinate + NH3 + H+ + 2-Oxobutyrate in the cytosol. METBALT-RXN (EC 2.5.1.48, 4.3.1.-), encoded by fpei:C4N17_00725.
- Acetyl-CoA + L-Homoserine => CoA + O-Acetyl-L-homoserine in the cytosol. Acetyl-CoA:L-homoserine O-acetyltransferase (EC 2.3.1.31), encoded by fpei:C4N17_08085.
- Acetyl-CoA + L-Serine <=> CoA + O-Acetyl-L-serine in the cytosol. Serine Acetyltransferase (EC 2.3.1.30), encoded by fpei:C4N17_07065.